Carbon fixation in photosynthetic organisms in Loigolactobacillus bifermentans DSM 20003
Subsystem of Lactobacillus bifermentans DSM 20003 (Tjmoutinho/Lactobacillus), a genome-scale metabolic model of Loigolactobacillus bifermentans DSM 20003. It holds 3 reactions and 5 genes.
The model file names no subsystems; reactions are grouped by the subsystem or pathway that their identifiers have in BiGG, VMH, KEGG or MetaCyc, so a group may be only a fragment of its pathway.

- Sedoheptulose 1,7-bisphosphate ⇌ Glycerone-phosphate + D-Erythrose4-phosphate in the cytosol. Sedoheptulose 1,7-bisphosphate D-glyceraldehyde-3-phosphate-lyase (EC 4.1.2.-, 4.1.2.13), encoded by 1423726_._3_._peg_._2877.
- D-fructose-6-phosphate + Glyceraldehyde3-phosphate ⇌ D-Xylulose5-phosphate + D-Erythrose4-phosphate in the cytosol. D-Fructose 6-phosphate:D-glyceraldehyde-3-phosphate glycolaldehyde transferase (EC 2.2.1.1), encoded by 1423726_._3_._peg_._1274 or 1423726_._3_._peg_._238 or 1423726_._3_._peg_._2790.
- Phosphate + D-fructose-6-phosphate → H2O + Acetylphosphate + D-Erythrose4-phosphate in the cytosol. D-fructose-6-phosphate D-erythrose-4-phosphate-lyase (adding phosphate; acetyl-phosphate-forming) (EC 4.1.2.22), encoded by 1423726_._3_._peg_._1287.